Lipids in Sinorhizobium meliloti 1021
Subsystem of Smeli (uditakankananonononono/mega27-02-virtual-cell), a genome-scale metabolic model of Sinorhizobium meliloti 1021. It holds 12 reactions and 9 genes.
The model file names no subsystems; reactions are grouped by the subsystem or pathway that their identifiers have in BiGG, VMH, KEGG or MetaCyc, so a group may be only a fragment of its pathway.

reaction | equation | compartment | EC | gene rule | PMID
Acetyl CoA C acyltransferase  decanoyl CoA | Acetyl-CoA + Decanoyl CoA <=> 3-Oxododecanoyl-CoA + Coenzyme A | cytosol | 2.3.1.16 | - | -
Acetyl CoA C acyltransferase  dodecanoyl CoA | Acetyl-CoA + Dodecanoyl CoA n C120CoA <=> 3-Oxotetradecanoyl-CoA + Coenzyme A | cytosol | - | - | -
Acyl CoA dehydrogenase  2 methylbutnoyl CoA | 2 2-Methylbutanoyl-CoA + O2 => 2 Trans-2-Methylbut-2-enoyl-CoA + 2 H2O | cytosol | 1.3.99.2 | SMa2091 or SMc01639 | -
Acyl CoA dehydrogenase  decanoyl CoA | Decanoyl CoA + Nicotinamide adenine dinucleotide <=> Trans-Dec-2-enoyl-CoA + H+ + Nicotinamide adenine dinucleotide - reduced | cytosol | 1.3.99.3 | SMa1400 | -
Acyl CoA dehydrogenase  dodecanoyl CoA | Dodecanoyl CoA n C120CoA + Nicotinamide adenine dinucleotide <=> H+ + Nicotinamide adenine dinucleotide - reduced + Trans Dodec 2 enoyl CoA | cytosol | - | SMa1400 | -
3 hydroxyacyl CoA dehydratase  3 hydroxydodecanoyl CoA | (S)-3-Hydroxydodecanoyl-CoA <=> H2O + Trans Dodec 2 enoyl CoA | cytosol | 4.2.1.17, 4.2.1.74 | SMc04398 | -
Acyl-CoA dehydrogenase (hexadecanoyl-CoA) | Nicotinamide adenine dinucleotide + Palmitoyl-CoA (n-C16:0CoA) <=> H+ + Trans-Hexadec-2-enoyl-CoA + Nicotinamide adenine dinucleotide - reduced | cytosol | - | SMa1400 | -
Enoyl CoA hydratase  bacterial | 2-Methylprop-2-enoyl-CoA + H2O + H+ <=> S 3 Hydroxyisobutyryl CoA C25H38N7O18P3S | cytosol | 4.2.1.17 | SMc04398 | -
3 hydroxyacyl CoA dehydrogenase  acetoacetyl CoA | Acetoacetyl-CoA + H+ + Nicotinamide adenine dinucleotide - reduced <=> S 3 Hydroxybutyryl CoA + Nicotinamide adenine dinucleotide | cytosol | 1.1.1.35 | SMc00727 | -
3 hydroxyacyl CoA dehydratase  3 hydroxybutanoyl CoA | S 3 Hydroxybutyryl CoA <=> Crotonoyl-CoA + H2O | cytosol | 4.2.1.150, 4.2.1.17, 4.2.1.55 | SMc04398 | -
3 hydroxyacyl CoA dehydrogenase | 3-Hydroxy-2-methylpropanoate + Nicotinamide adenine dinucleotide => H+ + S Methylmalonate semialdehyde + Nicotinamide adenine dinucleotide - reduced | cytosol | - | - | -
B-ketoacyl synthetase (n-C14:0) | Acetyl-CoA + 17 H+ + 6 Malonyl CoA + 12 Nicotinamide adenine dinucleotide phosphate - reduced => 6 CO2 + 7 Coenzyme A + 5 H2O + 12 Nicotinamide adenine dinucleotide phosphate + Tetradecanoate (n-C14:0) | cytosol | 2.3.1.41 | (SMa0854 and SMc00571 and SMc00574) or (SMa0854 and SMc00005 and SMc00571 and SMc00574) | -

Genes: SMa2091, SMc01639, SMa1400, SMc04398, SMc00727, SMa0854, SMc00571, SMc00574, SMc00005